Transport in an organism or community that the file does not name
Subsystem of iCTH736 (maranasgroup/iCTH669), a genome-scale metabolic model of an organism or community that the file does not name. It holds 51 reactions and 117 genes.
The model file names no subsystems; reactions are grouped by the subsystem or pathway that their identifiers have in BiGG, VMH, KEGG or MetaCyc, so a group may be only a fragment of its pathway.

- H2O_e [extracellular space] <=> H2O_c [cytosol]. H2O transport via diffusion, no gene assigned.
- ATP_c [cytosol] + H2O_c [cytosol] + NH3_e [extracellular space] => ADP_c [cytosol] + H plus c [cytosol] + NH3_c [cytosol] + Phosphate_c [cytosol]. Ammonia uptake via abc system, encoded by CLO1313_RS07070_CDS_1.
- ATP_c [cytosol] + H2O_c [cytosol] + L Alanine e [extracellular space] <=> L Alanine c [cytosol] + H plus c [cytosol] + Phosphate_c [cytosol] + ADP_c [cytosol]. L alanine reversible transport via abc system, encoded by CLO1313_RS07445_CDS_1 and CLO1313_RS07450_CDS_1 and CLO1313_RS07455_CDS_1.
- ATP_c [cytosol] + H2O_c [cytosol] + L Glutamate e [extracellular space] <=> ADP_c [cytosol] + H plus c [cytosol] + L Glutamate c [cytosol] + Phosphate_c [cytosol]. L glutamate transport via ABC system (EC 3.6.3.21), encoded by (CLO1313_RS04080_CDS_1 or CLO1313_RS15005_CDS_1) or (CLO1313_RS04085_CDS_1 or CLO1313_RS15010_CDS_1).
- L Glutamine e [extracellular space] + ATP_c [cytosol] + H2O_c [cytosol] <=> L Glutamine c [cytosol] + Phosphate_c [cytosol] + ADP_c [cytosol] + H plus c [cytosol]. L glutamine transport via ABC system (EC 3.6.3.21), encoded by CLO1313_RS12635_CDS_1 and CLO1313_RS04285_CDS_1 and CLO1313_RS12630_CDS_1.
- ATP_c [cytosol] + H2O_c [cytosol] + L Leucine e [extracellular space] <=> Phosphate_c [cytosol] + ADP_c [cytosol] + H plus c [cytosol] + L Leucine c [cytosol]. L leucinereversible transport via abc system, encoded by CLO1313_RS00410_CDS_1 or CLO1313_RS11910_CDS_1 or CLO1313_RS12525_CDS_1.
- ATP_c [cytosol] + H2O_c [cytosol] + L Phenylalanine e [extracellular space] <=> Phosphate_c [cytosol] + ADP_c [cytosol] + H plus c [cytosol] + L Phenylalanine c [cytosol]. L phenylalanine reversible transport via abc system, encoded by (GenBank_diguanylate_cyclase/phosphodiesterase_with_PAS/PAC_sensors and GenBank_ABC_transporter_related_protein_1456 and GenBank_polar_amino_acid_ABC_transporter_inner_membrane_subunit_1457 and GenBank_extracellular_solute__binding_protein_family_3_1458 and GenBank_extracellular_solute__binding_protein_family_3_2982) or (CLO1313_RS04080_CDS_1 and CLO1313_RS04085_CDS_1 and CLO1313_RS15005_CDS_1).
- ATP_c [cytosol] + H2O_c [cytosol] + Ribose_e [extracellular space] <=> ADP_c [cytosol] + H plus c [cytosol] + Ribose_c [cytosol] + Phosphate_c [cytosol]. Ribose transport via abc system (EC 7.5.2.7), encoded by (GenBank_ABC_transporter_related_protein_0391 or GenBank_inner__membrane_translocator_0392 or GenBank_periplasmic_binding_protein/LacI_transcriptional_regulator) and (GenBank_hypothetical_protein or GenBank_ABC_transporter_related_protein_2447 or GenBank_inner__membrane_translocator_2448).
- ATP_c [cytosol] + H2O_c [cytosol] + L Valine e [extracellular space] <=> ADP_c [cytosol] + H plus c [cytosol] + L Valine c [cytosol] + Phosphate_c [cytosol]. polar amino acid transport system via abc system (valine) (EC 7.4.2.1), encoded by GenBank_diguanylate_cyclase/phosphodiesterase_with_PAS/PAC_sensors and GenBank_ABC_transporter_related_protein_1456 and GenBank_polar_amino_acid_ABC_transporter_inner_membrane_subunit_1457 and GenBank_extracellular_solute__binding_protein_family_3_1458 and GenBank_extracellular_solute__binding_protein_family_3_2982.
- ATP_c [cytosol] + H2O_c [cytosol] + L Aspartate e [extracellular space] <=> ADP_c [cytosol] + H plus c [cytosol] + L Aspartate c [cytosol] + Phosphate_c [cytosol]. polar amino acid transport system via abc system (aspartate) (EC 7.4.2.1), encoded by GenBank_diguanylate_cyclase/phosphodiesterase_with_PAS/PAC_sensors and GenBank_ABC_transporter_related_protein_1456 and GenBank_polar_amino_acid_ABC_transporter_inner_membrane_subunit_1457 and GenBank_extracellular_solute__binding_protein_family_3_1458 and GenBank_extracellular_solute__binding_protein_family_3_2982.
- ATP_c [cytosol] + H2O_c [cytosol] + L Isoleucine e [extracellular space] <=> ADP_c [cytosol] + H plus c [cytosol] + L Isoleucine c [cytosol] + Phosphate_c [cytosol]. polar amino acid transport system via abc system (isoleucine) (EC 7.4.2.1), encoded by GenBank_diguanylate_cyclase/phosphodiesterase_with_PAS/PAC_sensors and GenBank_ABC_transporter_related_protein_1456 and GenBank_polar_amino_acid_ABC_transporter_inner_membrane_subunit_1457 and GenBank_extracellular_solute__binding_protein_family_3_1458 and GenBank_extracellular_solute__binding_protein_family_3_2982.
- ATP_c [cytosol] + H2O_c [cytosol] + Spermidine_e [extracellular space] <=> ADP_c [cytosol] + H plus c [cytosol] + Spermidine_c [cytosol] + Phosphate_c [cytosol]. spermidine/putrescine transport system via abc system (spermidine) (EC 7.6.2.11), encoded by GenBank_binding__protein__dependent_transport_systems_inner_membrane_component_0748 and GenBank_binding__protein__dependent_transport_systems_inner_membrane_component_0749 and GenBank_spermidine/putrescine_ABC_transporter_ATPase_subunit.
- ATP_c [cytosol] + H2O_c [cytosol] + Putrescine_e [extracellular space] <=> ADP_c [cytosol] + H plus c [cytosol] + Putrescine_c [cytosol] + Phosphate_c [cytosol]. spermidine/putrescine transport system via abc system (putrescine) (EC 7.6.2.11), encoded by GenBank_binding__protein__dependent_transport_systems_inner_membrane_component_0748 and GenBank_binding__protein__dependent_transport_systems_inner_membrane_component_0749 and GenBank_spermidine/putrescine_ABC_transporter_ATPase_subunit.
- ATP_c [cytosol] + H2O_c [cytosol] + D Methionine e [extracellular space] <=> ADP_c [cytosol] + H plus c [cytosol] + D Methionine c [cytosol] + Phosphate_c [cytosol]. d-methionine transport system via abc system (EC 7.6.2.11), encoded by GenBank_NLPA_lipoprotein and GenBank_binding__protein__dependent_transport_systems_inner_membrane_component_1556 and GenBank_ABC_transporter_related_protein_1557.
- ATP_c [cytosol] + H2O_c [cytosol] + adenosylcobalamine aka vitain b12 aka coenzyme b12 aka Cobamamide [extracellular space] <=> ADP_c [cytosol] + H plus c [cytosol] + adenosylcobalamine aka vitain b12 aka coenzyme b12 [cytosol] + Phosphate_c [cytosol]. cobalamin transport system via abc system (EC 7.6.2.8), encoded by GenBank_NLPA_lipoprotein and GenBank_binding__protein__dependent_transport_systems_inner_membrane_component_1556 and GenBank_ABC_transporter_related_protein_1557.
- ATP_c [cytosol] + H2O_c [cytosol] + L Histidine e [extracellular space] <=> ADP_c [cytosol] + H plus c [cytosol] + L Histidine c [cytosol] + Phosphate_c [cytosol]. arginine/lysine/histidine transporter system via abc system (histidine) (EC 7.4.2.1), encoded by GenBank_extracellular_solute__binding_protein_family_3_2278 and GenBank_polar_amino_acid_ABC_transporter_inner_membrane_subunit_2279 and GenBank_ABC_transporter_related_protein_2280.
- ATP_c [cytosol] + H2O_c [cytosol] + Adenine_e [extracellular space] <=> ADP_c [cytosol] + H plus c [cytosol] + Adenine_c [cytosol] + Phosphate_c [cytosol]. general nucleoside transporter system via abc system (adenosine), encoded by GenBank_ABC_transporter_related_protein and GenBank_inner__membrane_translocator and GenBank_inner__membrane_translocator_1581.
- ATP_c [cytosol] + H2O_c [cytosol] + Cytidine_e [extracellular space] <=> ADP_c [cytosol] + H plus c [cytosol] + Cytidine_c [cytosol] + Phosphate_c [cytosol]. general nucleoside transporter system via abc system (cytidine), encoded by GenBank_ABC_transporter_related_protein and GenBank_inner__membrane_translocator and GenBank_inner__membrane_translocator_1581.
- ATP_c [cytosol] + H2O_c [cytosol] + Uridine_e [extracellular space] <=> ADP_c [cytosol] + H plus c [cytosol] + Uridine_c [cytosol] + Phosphate_c [cytosol]. general nucleoside transporter system via abc system (uridine), encoded by GenBank_ABC_transporter_related_protein and GenBank_inner__membrane_translocator and GenBank_inner__membrane_translocator_1581.
- ATP_c [cytosol] + H2O_c [cytosol] + Guanosine_e [extracellular space] <=> ADP_c [cytosol] + H plus c [cytosol] + Guanosine_c [cytosol] + Phosphate_c [cytosol]. general nucleoside transporter system via abc system (guanosine), encoded by GenBank_ABC_transporter_related_protein and GenBank_inner__membrane_translocator and GenBank_inner__membrane_translocator_1581.
- ATP_c [cytosol] + H2O_c [cytosol] + Thymidine_e [extracellular space] <=> ADP_c [cytosol] + H plus c [cytosol] + Thymidine_c [cytosol] + Phosphate_c [cytosol]. general nucleoside transporter system via abc system (thymidine), encoded by GenBank_ABC_transporter_related_protein and GenBank_inner__membrane_translocator and GenBank_inner__membrane_translocator_1581.
- 2 Reducedferredoxin_c [cytosol] + 3 H plus c [cytosol] <=> 2 Oxidizedferredoxin_c [cytosol] + H2_c [cytosol] + H plus e [extracellular space]. (FeFe)-hydrogenase, ferredoxin dependent, membrane-bound (EC 1.12.7.2, 1.12.99.-), encoded by CLO1313_RS02885_CDS_1 and CLO1313_RS02890_CDS_1 and CLO1313_RS02895_CDS_1 and CLO1313_RS02900_CDS_1 and CLO1313_RS02905_CDS_1 and CLO1313_RS02910_CDS_1 and CLO1313_RS15535_CDS_1 and CLO1313_RS02915_CDS_1 and CLO1313_RS02920_CDS_1 and CLO1313_RS02925_CDS_1 and CLO1313_RS02930_CDS_1 and CLO1313_RS02935_CDS_1 and (CLO1313_RS09510_CDS_1 or CLO1313_RS09060_CDS_1). Closed in the default model.
- 2 Reducedferredoxin_c [cytosol] + 2 H plus c [cytosol] + NAD_c [cytosol] <=> 2 Oxidizedferredoxin_c [cytosol] + H plus e [extracellular space] + NADH_c [cytosol]. Ferredoxin:NAD oxidoreductase (membrane bound) (EC 1.18.1.3), encoded by CLO1313_RS00325_CDS_1 or CLO1313_RS00330_CDS_1 or CLO1313_RS00335_CDS_1 or CLO1313_RS00340_CDS_1 or CLO1313_RS00345_CDS_1 or CLO1313_RS00350_CDS_1.
- Formate_e [extracellular space] + H plus e [extracellular space] <=> Formate_c [cytosol] + H plus c [cytosol]. Formate transport in via proton symport, no gene assigned.
- H plus c [cytosol] + L Threonine c [cytosol] => H plus e [extracellular space] + L Threonine e [extracellular space]. L threonine reversible transport via proton symport, encoded by CLO1313_RS09740 or CLO1313_RS09745_CDS_1.
- H plus e [extracellular space] + L Malate e [extracellular space] <=> H plus c [cytosol] + L Malate c [cytosol]. D malate transport in via proton symport, no gene assigned.
- Fumarate_e [extracellular space] + H plus e [extracellular space] <=> Fumarate_c [cytosol] + H plus c [cytosol]. Fumarate reversible transport via symport, no gene assigned.
- H plus e [extracellular space] + PAN_e [extracellular space] => H plus c [cytosol] + PAN_c [cytosol]. Pantothenate proton symporter, no gene assigned.
- H2_c [cytosol] <=> H2_e [extracellular space]. Hydrogen transport, no gene assigned.
- ATP_c [cytosol] + CELB_e [extracellular space] + H2O_c [cytosol] => ADP_c [cytosol] + CELB_c [cytosol] + H plus c [cytosol] + Phosphate_c [cytosol]. Oligo-cellulose (2) transport via ABC system, encoded by CLO1313_RS06085_CDS_1 or CLO1313_RS14155_CDS_1 or CLO1313_RS12970_CDS_1 or CLO1313_RS00400_CDS_1 or CLO1313_RS09245_CDS_1.
- ATP_c [cytosol] + Cellotriose_e [extracellular space] + H2O_c [cytosol] => ADP_c [cytosol] + Cellotriose_c [cytosol] + H plus c [cytosol] + Phosphate_c [cytosol]. Oligo-cellulose (3) transport via ABC system, encoded by CLO1313_RS06085_CDS_1 or CLO1313_RS09245_CDS_1 or CLO1313_RS00400_CDS_1 or CLO1313_RS14155_CDS_1 or CLO1313_RS06075_CDS_1.
- ATP_c [cytosol] + Cellotetraose_e [extracellular space] + H2O_c [cytosol] => ADP_c [cytosol] + Cellotetraose_c [cytosol] + H plus c [cytosol] + Phosphate_c [cytosol]. Oligo-cellulose (4) transport via ABC system, encoded by CLO1313_RS06085_CDS_1 or CLO1313_RS00400_CDS_1 or CLO1313_RS14155_CDS_1 or CLO1313_RS06075_CDS_1.
- ATP_c [cytosol] + Cellopentaose_e [extracellular space] + H2O_c [cytosol] => ADP_c [cytosol] + Cellopentaose_c [cytosol] + H plus c [cytosol] + Phosphate_c [cytosol]. Oligo-cellulose (5) transport via ABC system, encoded by CLO1313_RS06085_CDS_1 or CLO1313_RS00400_CDS_1 or CLO1313_RS14155_CDS_1 or CLO1313_RS06075_CDS_1.
- ATP_c [cytosol] + Cellohexaose_e [extracellular space] + H2O_c [cytosol] => ADP_c [cytosol] + Cellohexaose_c [cytosol] + H plus c [cytosol] + Phosphate_c [cytosol]. Oligo-cellulose (6) transport via ABC system, encoded by CLO1313_RS06085_CDS_1 or CLO1313_RS00400_CDS_1 or CLO1313_RS14155_CDS_1 or CLO1313_RS06075_CDS_1.
- ATP_c [cytosol] + H2O_c [cytosol] + Urea_e [extracellular space] => ADP_c [cytosol] + H plus c [cytosol] + Phosphate_c [cytosol] + Urea_c [cytosol]. Urea transport via ABC system, encoded by (CLO1313_RS12640_CDS_1 and CLO1313_RS12635_CDS_1 and CLO1313_RS12650_CDS_1 and CLO1313_RS12645_CDS_1 and CLO1313_RS12630_CDS_1) or (GenBank_urea_ABC_transporter,_ATP__binding_protein_UrtE and GenBank_urea_ABC_transporter,_ATP__binding_protein_UrtD and GenBank_urea_ABC_transporter,_permease_protein_UrtC and GenBank_urea_ABC_transporter,_permease_protein_UrtB and GenBank_urea_ABC_transporter,_urea_binding_protein).
- ATP_c [cytosol] + H2O_c [cytosol] + Mg_e [extracellular space] => ADP_c [cytosol] + H plus c [cytosol] + Mg_c [cytosol] + Phosphate_c [cytosol]. Magnesium transport via ABC system (EC 3.6.3.2), encoded by CLO1313_RS11780_CDS_1 or CLO1313_RS14675_CDS_1 or CLO1313_RS13085_CDS_1 or CLO1313_RS01980_CDS_1 or CLO1313_RS13255_CDS_1.
- ATP_c [cytosol] + H2O_c [cytosol] + K plus e [extracellular space] => ADP_c [cytosol] + H plus c [cytosol] + K plus c [cytosol] + Phosphate_c [cytosol]. Potassium ABC transporter (EC 3.6.3.10, 3.6.3.12), no gene assigned.
- ATP_c [cytosol] + H2O_c [cytosol] + Sulfate_e [extracellular space] => ADP_c [cytosol] + H plus c [cytosol] + Phosphate_c [cytosol] + Sulfate_c [cytosol]. Sulfate transport via ABC system (EC 3.6.3.25), encoded by (CLO1313_RS07445_CDS_1 or CLO1313_RS11865_CDS_1 or CLO1313_RS11855_CDS_1 or CLO1313_RS00605_CDS_1 or CLO1313_RS00610_CDS_1 or CLO1313_RS00615_CDS_1 or CLO1313_RS00620_CDS_1) or (GenBank_sulfate_ABC_transporter,_periplasmic_sulfate__binding_protein or GenBank_sulfate_ABC_transporter,_inner_membrane_subunit_CysT or GenBank_sulfate_ABC_transporter,_inner_membrane_subunit_CysW or GenBank_sulfate_ABC_transporter,_ATPase_subunit).
- ATP_c [cytosol] + H2O_c [cytosol] + Phosphate_e [extracellular space] => ADP_c [cytosol] + H plus c [cytosol] + 2 Phosphate_c [cytosol]. Phosphate transport via ABC system (EC 3.6.3.27), encoded by CLO1313_RS02830_CDS_1 or (GenBank_phosphate_ABC_transporter,_ATPase_subunit and GenBank_phosphate_ABC_transporter,_inner_membrane_subunit_PstA and GenBank_phosphate_ABC_transporter,_inner_membrane_subunit_PstC and GenBank_ABC__type_phosphate_transport_system_periplasmic_component__like_protein).
- ATP_c [cytosol] + iron ion (3+ charge) [extracellular space] + H2O_c [cytosol] => ADP_c [cytosol] + Iron (Fe3+) [cytosol] + H plus c [cytosol] + Phosphate_c [cytosol]. Iron (III) transport via ABC system (EC 3.6.3.30), encoded by CLO1313_RS12285_CDS_1 or CLO1313_RS09695_CDS_1 or CLO1313_RS01915_CDS_1 or CLO1313_RS02615_CDS_1 or CLO1313_RS08535_CDS_1 or CLO1313_RS08530_CDS_1 or CLO1313_RS00620_CDS_1 or CLO1313_RS12525_CDS_1 or CLO1313_RS08540_CDS_1 or CLO1313_RS04285_CDS_1 or CLO1313_RS02415_CDS_1 or CLO1313_RS00440_CDS_1 or CLO1313_RS01980_CDS_1 or (GenBank_binding__protein__dependent_transport_systems_inner_membrane_component_1586 and GenBank_ABC_transporter_related_protein_1587 and GenBank_extracellular_solute__binding_protein_family_1_1588).
- ATP_c [cytosol] + H2O_c [cytosol] + Na plus e [extracellular space] => Na plus c [cytosol] + Phosphate_c [cytosol] + ADP_c [cytosol] + H plus c [cytosol]. Sodium transport via ABC system, encoded by CLO1313_RS09225_CDS_1 or CLO1313_RS02620_CDS_1.
- ATP_c [cytosol] + L Fucose c [extracellular space] + H2O_c [cytosol] => ADP_c [cytosol] + L Fucose c [cytosol] + H plus c [cytosol] + Phosphate_c [cytosol]. Fucose transport via ABC system, encoded by (GenBank_binding__protein__dependent_transport_systems_inner_membrane_component_1018 or GenBank_binding__protein__dependent_transport_systems_inner_membrane_component_1019 or GenBank_binding__protein__dependent_transport_systems_inner_membrane_component_2125 or GenBank_binding__protein__dependent_transport_systems_inner_membrane_component_2126) and (GenBank_extracellular_solute__binding_protein_family_1_1020 or GenBank_extracellular_solute__binding_protein_family_1_1046 or GenBank_extracellular_solute__binding_protein_family_1_1957 or GenBank_extracellular_solute__binding_protein_family_1_2128) and GenBank_ABC_transporter_related_protein_1862.
- ATP_c [cytosol] + D Glucose c [extracellular space] + H2O_c [cytosol] => ADP_c [cytosol] + D Glucose c [cytosol] + H plus c [cytosol] + Phosphate_c [cytosol]. D-Glucose transport via ABC system (EC 3.6.3.17), encoded by (GenBank_binding__protein__dependent_transport_systems_inner_membrane_component_1018 or GenBank_binding__protein__dependent_transport_systems_inner_membrane_component_1019 or GenBank_binding__protein__dependent_transport_systems_inner_membrane_component_2125 or GenBank_binding__protein__dependent_transport_systems_inner_membrane_component_2126) and (GenBank_extracellular_solute__binding_protein_family_1_1020 or GenBank_extracellular_solute__binding_protein_family_1_1046 or GenBank_extracellular_solute__binding_protein_family_1_1957 or GenBank_extracellular_solute__binding_protein_family_1_2128) and GenBank_ABC_transporter_related_protein_1862.
- ATP_c [cytosol] + H2O_c [cytosol] + Sorbitol_c [extracellular space] => ADP_c [cytosol] + H plus c [cytosol] + Phosphate_c [cytosol] + Sorbitol_c [cytosol]. Sorbitol transport via ABC system, no gene assigned.
- ATP_c [cytosol] + D Fructose c [extracellular space] + H2O_c [cytosol] => ADP_c [cytosol] + D Fructose c [cytosol] + H plus c [cytosol] + Phosphate_c [cytosol]. Fructose transport via ABC system (EC 7.5.2.-), encoded by (GenBank_binding__protein__dependent_transport_systems_inner_membrane_component_1018 or GenBank_binding__protein__dependent_transport_systems_inner_membrane_component_1019 or GenBank_binding__protein__dependent_transport_systems_inner_membrane_component_2125 or GenBank_binding__protein__dependent_transport_systems_inner_membrane_component_2126) and (GenBank_extracellular_solute__binding_protein_family_1_1020 or GenBank_extracellular_solute__binding_protein_family_1_1046 or GenBank_extracellular_solute__binding_protein_family_1_1957 or GenBank_extracellular_solute__binding_protein_family_1_2128) and GenBank_ABC_transporter_related_protein_1862.
- H2S_c [cytosol] <=> H2S_e [extracellular space]. H2s transport (diffusion), no gene assigned.
- S S 2 3 Butanediol c [cytosol] <=> S S 2 3 Butanediol e [extracellular space]. meso-Butanediol transport via passive diffusion, no gene assigned.
- BDOH_c [cytosol] <=> BDOH_e [extracellular space]. (R,R)-Butanediol transport via passive diffusion, no gene assigned.
- 5 Oxoproline c [cytosol] <=> 5 Oxoproline e [extracellular space]. Pyroglutamate transport via passive diffusion, no gene assigned.
- Phosphate_e [extracellular space] => Phosphate_c [cytosol]. inorganic phosphate transporter, encoded by CLO1313_RS02825_CDS_1.
- Na plus e [extracellular space] + PAN_e [extracellular space] => Na plus e [extracellular space] + PAN_c [cytosol]. Pantothenate sodium symporter, no gene assigned.